Fusarium_graminearum_carvefungi_52biomass_shared_interface (JorgeAEP/JorgeEspejel_MasterThesis): Reactions with no subsystem (part 1 of 2)
Organism: Fusarium graminearum
263 reactions and 120 genes.

- dodecan-1-ol + dioxygen => dodecanal + hydrogen peroxide in the cytosol. long-chain alcohol oxidase (1.1.3.20), encoded by FGSG_06918.
- NAD(1-) + dodecan-1-ol <=> dodecanal + H+ + NADH(2-) in the cytosol. alcohol dehydrogenase (1.1.1.-), no gene assigned.
- 3-methylthiopropanal + H+ + NADH(2-) => methionol + NAD(1-) in the cytosol. alcohol dehydrogenase (1.1.1.1), encoded by XP_011317906.1.
- L-iditol + NAD(1-) <=> H+ + NADH(2-) + L-sorbopyranose in the cytosol. L-iditol:NAD+ 2-oxidoreductase (1.1.1.14), encoded by FGSG_09599.
- H+ + NADH(2-) + dioxygen + Phenol => Catechol + H2O + NAD(1-) in the cytosol. (1.14.13.-), no gene assigned.
- H2O + L-histidinol(1+) + 2 NAD(1-) => 3 H+ + L-histidine zwitterion + 2 NADH(2-) in the cytosol. L-histidinol:NAD+ oxidoreductase (1.1.1.23), encoded by XP_011316592.1.
- 0.00945886 coenzyme A(4-) [cytosol] + 0.0278122 AMP(2-) [cytosol] + 0.953163 L-glutamate [cytosol] + 1.43782 UDP-D-glucose(2-) [cytosol] + 0.0783253 glycine zwitterion [cytosol] + 1.40317 L-alanine zwitterion [cytosol] + 0.442829 UDP-N-acetyl-alpha-D-glucosamine(2-) [cytosol] + 0.0353165 L-lysinium [cytosol] + 0.0916085 L-aspartate [cytosol] + 0.0212935 CMP(2-) [cytosol] + 0.0239344 L-argininium [cytosol] + 0.16024 L-glutamine zwitterion [cytosol] + 0.0643945 L-serine zwitterion [cytosol] + 0.0170697 thiamine(+) diphosphate(3-) [cytosol] + 0.00133562 L-methionine zwitterion [cytosol] + 0.000470502 L-tryptophan zwitterion [cytosol] + 0.00218278 L-phenylalanine zwitterion [cytosol] + 0.00447445 L-tyrosine zwitterion [cytosol] + 0.016422 L-cysteine zwitterion [cytosol] + 0.0162989 (6S)-5,6,7,8-tetrahydrofolate [cytosol] + 0.0284193 UMP(2-) [cytosol] + 0.00980747 L-leucine zwitterion [cytosol] + 0.00383332 L-histidine zwitterion [cytosol] + 0.0310693 GMP(2-) [cytosol] + 0.0866064 L-proline zwitterion [cytosol] + 0.0209873 L-asparagine zwitterion [cytosol] + 0.0117116 1,2-diacyl-sn-glycero-3-phosphocholine [cytosol] + 0.0718871 L-valine zwitterion [cytosol] + 0.0415944 L-threonine zwitterion [cytosol] + 0.0149556 palmitate [cytosol] + 0.0192898 riboflavin(1-) [cytosol] + 0.0111599 phosphatidylethanolamine zwitterion [cytosol] + 0.00462107 dAMP(2-) [cytosol] + 0.00467253 dGMP(2-) [cytosol] + 0.00438163 dTMP(2-) [cytosol] + 0.0087751 L-isoleucine zwitterion [cytosol] + 0.0213982 triglyceride [cytosol] + 0.0186362 1,2-diacyl-sn-glycerol [cytosol] + 0.0216514 (9Z)-oleate [cytosol] + 0.00901271 alpha,alpha-trehalose [cytosol] + 0.00497975 1-phosphatidyl-1D-myo-inositol(1-) [cytosol] + 0.014518 (9Z,12Z)-linoleate [cytosol] + 0.00882845 ergosterol [cytosol] + 0.000176446 lanosterol [cytosol] + 0.0294408 1-acylglycerol [cytosol] + 0.00546353 3-sn-phosphatidyl-L-serine(1-) [cytosol] + 0.0064218 1-O-acyl-sn-glycero-3-phosphocholine(1+) [cytosol] + 0.0102237 1-acyl-sn-glycero-3-phosphoethanolamine [cytosol] + 0.00362569 cardiolipin(2-) [mitochondrion] + 0.000443861 tetradecanoate [cytosol] + 0.000728119 (9Z,12Z,15Z)-alpha-linolenate [cytosol] + 0.000215511 9xi-episterol [cytosol] =>. Fusarium comparative 52-component harmonized CarveFungi biomass, no gene assigned.
- H+ + NADH(2-) + pyruvate => (R)-lactate + NAD(1-) in the cytosol. (R)-Lactate:NAD+ oxidoreductase (1.1.1.28), encoded by XP_011328009.1.
- NAD(1-) + L-rhamnose => H+ + NADH(2-) + L-rhamnono-1,4-lactone in the cytosol. L-rhamnose:NAD+ 1-oxidoreductase (1.1.1.378), encoded by FGSG_09882.
- H+ + (S)-methylmalonate semialdehyde + NADH(2-) => (S)-3-hydroxyisobutyrate + NAD(1-) in the cytosol. 3-Hydroxy-2-methylpropanoate:NAD+ oxidoreductase (1.1.1.31|1.1.1.35), encoded by FGSG_00090.
- 4-ammoniobutanal + H2O + NAD(1-) => 4-aminobutanoate + 3 H+ + NADH(2-) in the cytosol. 4-Aminobutyraldehyde:NAD+ oxidoreductase(1.2.1.3|1.2.1.19|1.2.1.-), encoded by XP_011316725.1 or XP_011318179.1 or XP_011324427.1 or XP_011317595.1 or XP_011321434.1 or XP_011315742.1 or FGSG_02392 or XP_011318042.1 or FGSG_02296.
- dihydrofolate(2-) + NAD(1-) <=> folate(2-) + H+ + NADH(2-) in the cytosol. dihydrofolate:NAD+ oxidoreductase (1.5.1.3), encoded by FGSG_09431.
- folate(2-) + H+ + NADPH(4-) => dihydrofolate(2-) + NADP(3-) in the cytosol. dihydrofolate:NADP+ oxidoreductase (1.5.1.3), encoded by FGSG_09431.
- folate(2-) + 2 H+ + 2 NADPH(4-) => 2 NADP(3-) + (6S)-5,6,7,8-tetrahydrofolate in the cytosol. 5.6.7.8-tetrahydrofolate:NADP+ oxidoreductase (1.5.1.3), encoded by FGSG_09431.
- H+ + NADPH(4-) + L-sorbopyranose => NADP(3-) + D-sorbitol in the cytosol. D-glucitol:NADP+ oxidoreductase (1.1.1.289), encoded by FGSG_04248 or FGSG_06104 or XP_011318949.1.
- dioxygen + 2 ubiquinol-6 => 2 H2O + 2 ubiquinone-6 in the mitochondrion. ubiquinol:oxygen oxidoreductase (H+-transporting)(1.10.3.10|1.10.3.11) (EC 7.1.1.3, 7.1.1.7), encoded by XP_011317132.1.
- methanol + hydrogen peroxide => formaldehyde + 2 H2O in the cytosol. methanol:hydrogen-peroxide oxidoreductase (1.11.1.6|1.11.1.7|1.11.1.21), encoded by XP_011321829.1 or XP_011322820.1.
- formaldehyde + reduced glutathione => S-(hydroxymethyl)glutathione(1-) + H+ in the cytosol. S-(hydroxymethyl)glutathione formaldehyde-lyase (glutathione-forming)(4.4.1.22), encoded by XP_011325627.1.
- 2-hexaprenyl-6-methoxyphenol + dioxygen => 2-Hexaprenyl-6-methoxy-1,4-benzoquinone + H2O in the mitochondrion. (1.14.13.-), no gene assigned.
- H+ + NADPH(4-) + hexadecane + dioxygen => H2O + NADP(3-) + hexadecan-1-ol in the cytosol. alkene monooxygenase (AMO) (1.14.14.-), no gene assigned.
- hexadecan-1-ol + dioxygen => hydrogen peroxide + hexadecanal in the cytosol. long-chain alcohol oxidase (1.1.3.20), encoded by FGSG_06918.
- (2E)-icosenoyl-CoA + H+ + NADPH(4-) => icosanoyl-CoA(4-) + NADP(3-) in the endoplasmic reticulum. (1.3.1.93), encoded by FGSG_00629.
- icosanoyl-CoA(4-) + malonyl-CoA(5-) + H+ => 3-oxo-docosanoyl-CoA(4-) + CO2 + coenzyme A(4-) in the endoplasmic reticulum. very-long-chain acyl-CoA:malonyl-CoA C-acyltransferase (decarboxylating) (2.3.1.199), encoded by XP_011327106.1.
- (2E)-docosenoyl-CoA + H+ + NADPH(4-) => behenoyl-CoA(4-) + NADP(3-) in the endoplasmic reticulum. (1.3.1.93), encoded by FGSG_00629.
- behenoyl-CoA(4-) + malonyl-CoA(5-) + H+ => 3-oxo-tetracosanoyl-CoA + CO2 + coenzyme A(4-) in the endoplasmic reticulum. very-long-chain acyl-CoA:malonyl-CoA C-acyltransferase (decarboxylating) (2.3.1.199), encoded by XP_011327106.1.
- H+ + (2E)-hexacosenoyl-CoA + NADPH(4-) => hexacosanoyl-CoA + NADP(3-) in the endoplasmic reticulum. (1.3.1.93), encoded by FGSG_00629.
- H+ + NADPH(4-) + (2E)-tetracosenoyl-CoA => NADP(3-) + tetracosanoyl-CoA in the endoplasmic reticulum. (1.3.1.93), encoded by FGSG_00629.
- malonyl-CoA(5-) + tetracosanoyl-CoA + H+ => 3-oxo-hexacosanoyl-CoA(4-) + CO2 + coenzyme A(4-) in the endoplasmic reticulum. very-long-chain acyl-CoA:malonyl-CoA C-acyltransferase (decarboxylating) (2.3.1.199), encoded by XP_011327106.1.
- (S)-dihydroorotate + dioxygen => hydrogen peroxide + orotate in the cytosol. dihydroorotate dehydrogenase, molecular oxygen can replace fumarate (1.3.98.1), encoded by FGSG_03777.
- H2O + methylammonium + dioxygen => formaldehyde + hydrogen peroxide + ammonium in the cytosol. methylamine:oxygen oxidoreductase (deaminating) (copper-containing) (1.4.3.21), encoded by FGSG_10677.
- D-alanine zwitterion + H2O + dioxygen => hydrogen peroxide + ammonium + pyruvate in the peroxisome. D-alanine:oxygen oxidoreductase (deaminating) (1.4.3.3|1.4.3.19), encoded by XP_011328054.1 or FGSG_08170 or FGSG_10537 or XP_011317563.1.
- N,N-dimethylglycine zwitterion + H2O + dioxygen => formaldehyde + hydrogen peroxide + sarcosine zwitterion in the cytosol. N.N-Dimethylglycine:oxygen oxidoreductase (demethylating) (1.5.3.10), encoded by FGSG_03414.
- H+ + NADPH(4-) + dioxygen => hydrogen peroxide + NADP(3-) in the cytosol. NADPH:oxygen oxidoreductase (1.6.3.1), encoded by FGSG_11195.
- malonyl-CoA(5-) + stearoyl-CoA(4-) + H+ => 3-oxo-icosanoyl-CoA(4-) + CO2 + coenzyme A(4-) in the endoplasmic reticulum. acyl-[acyl-carrier-protein]:malonyl-[acyl-carrier-protein] C-acyltransferase (decarboxylating) (2.3.1.41) (EC 2.3.1.85, 2.3.1.86, 2.3.1.179, 2.3.1.-), encoded by XP_011323837.1.
- dolichyl D-mannosyl phosphate + H+ => dolichyl phosphate + (1->4)-beta-D-mannan in the cytosol. mannosyl transferase (2.4.1.-), no gene assigned.
- 6.1736 (1->4)-beta-D-mannan => mannan 1 g in the cytosol. artificial, no gene assigned.
- H2O + UDP-D-glucose(2-) => Glycogen C6H10O5 + H+ + UDP(3-) in the cytosol. (2.4.1.11), encoded by XP_011326476.1.
- Glycogen C6H10O5 + phosphate => alpha-D-glucose 1-phosphate(2-) in the cytosol. (2.4.1.1), encoded by XP_011328095.1.
- Glycogen C6H10O5 + H2O => alpha-D-glucose in the cytosol. (3.2.1.3), encoded by XP_011325918.1 or XP_011324928.1.
- dATP(4-) + alpha-D-glucose => dADP(3-) + alpha-D-glucose 6-phosphate(2-) + H+ in the cytosol. dATP:D-glucose 6-phosphotransferase (2.7.1.1), encoded by FGSG_13665.
- H2O + salicin <=> salicyl alcohol + alpha-D-glucose in the cytosol. glycosidase (3.2.1.-), no gene assigned.
- 5.5507 Glycogen C6H10O5 => glycogen 1 g in the cytosol. artificial, no gene assigned.
- H+ + phosphonatoenolpyruvate + UDP(3-) => pyruvate + UTP(4-) in the cytosol. (2.7.1.40), encoded by XP_011327304.1.
- L-glutamate + pyruvate => 2-oxoglutarate + L-alanine zwitterion in the cytosol. L-Alanine:2-oxoglutarate aminotransferase (2.6.1.2), encoded by FGSG_08443.
- 2-oxoglutarate + dioxygen + 9H-xanthine => CO2 + succinate(2-) + Urate C5H4N4O3 + 2 H+ in the cytosol. xanthine.2-oxoglutarate:oxygen oxidoreductase (1.14.11.48), encoded by FGSG_02692.
- 4-methyl-2-oxopentanoate + L-glutamate <=> 2-oxoglutarate + L-leucine zwitterion in the cytosol. L-Leucine:2-oxoglutarate aminotransferase (2.6.1.6|2.6.1.42|2.6.1.67), encoded by FGSG_00049 or XP_011328206.1 or FGSG_04570.
- beta-D-fructofuranose 6-phosphate(2-) + UTP(4-) => beta-D-fructofuranose 1,6-bisphosphate(4-) + H+ + UDP(3-) in the cytosol. ATP:D-fructose-6-phosphate 1-phosphotransferase (2.7.1.11), encoded by XP_011328270.1.
- sedoheptulose 7-phosphate(2-) + UTP(4-) => H+ + sedoheptulose 1,7-bisphosphate(4-) + UDP(3-) in the cytosol. (2.7.1.11), encoded by XP_011328270.1.
- UMP(2-) + UTP(4-) => 2 UDP(3-) in the cytosol. (2.7.4.3), encoded by XP_011325672.1.
- 0.716 ATP(4-) + 0.697 CTP(4-) + 0.718 GTP(4-) + H2O + 3.064 H+ + 0.934 UTP(4-) => 3.064 diphosphate(3-) + RNA 1 g in the cytosol. artificial, no gene assigned.
- H2O + UDP-D-glucose(2-) => (1,4-alpha-D-glucosyl)n + H+ + UDP(3-) in the cytosol. Glycogen synthase (2.4.1.11), encoded by XP_011326476.1.
- (1,4-alpha-D-glucosyl)n => Glycogen C6H10O5 in the cytosol. (2.4.1.18), encoded by XP_011321302.1.
- L-glutamine zwitterion + 5-[(5-phospho-1-deoxy-D-ribulos-1-ylimino)methylamino]-1-(5-phospho-beta-D-ribosyl)imidazole-4-carboxamide(4-) => 5-amino-1-(5-phospho-D-ribosyl)imidazole-4-carboxamide(2-) + D-erythro-1-(imidazol-4-yl)glycerol 3-phosphate(2-) + L-glutamate + H+ in the cytosol. (2.4.2.-|4.1.3.-), no gene assigned.
- acetyl-CoA(4-) + L-glutamate => N-acetyl-L-glutamate(2-) + coenzyme A(4-) + H+ in the cytosol. acetyl-CoA:L-glutamate N-acetyltransferase (2.3.1.1), encoded by FGSG_01939.
- ATP(4-) + coenzyme A(4-) + hexanoate => AMP(2-) + hexanoyl-CoA(4-) + diphosphate(3-) in the cytosol. medium-chain acyl-CoA ligase (6.2.1.1|6.2.1.2), encoded by XP_011315979.1.
- AMP(2-) + H2O => adenosine + phosphate in the cytosol. 5'-nucleotidase (EC 3.1.3.5, 3.1.3.99), encoded by FGSG_04235.
- H2O + hexanoyl-CoA(4-) => coenzyme A(4-) + H+ + hexanoate in the cytosol. acyl-CoA hydrolase (3.1.2.2|3.1.2.20), encoded by FGSG_09692.
- ATP(4-) + coenzyme A(4-) + (9Z)-myristoleate => AMP(2-) + (9Z)-tetradecenoyl-CoA + diphosphate(3-) in the cytosol. long-chain-fatty-acid:CoA ligase (AMP-forming) (6.2.1.3), encoded by FGSG_01419 or FGSG_08543.
- ATP(4-) + coenzyme A(4-) + (9Z,12Z)-linoleate => AMP(2-) + (9Z,12Z)-linoleoyl-CoA + diphosphate(3-) in the cytosol. long-chain-fatty-acid:CoA ligase (AMP-forming) (6.2.1.3), encoded by FGSG_01419 or FGSG_08543.
- H2O + (9Z,12Z)-linoleoyl-CoA => coenzyme A(4-) + H+ + (9Z,12Z)-linoleate in the cytosol. acyl-CoA thioesterase (3.1.2.2|3.1.2.20), encoded by FGSG_09692.
- ATP(4-) + coenzyme A(4-) + (9Z)-oleate => AMP(2-) + (9Z)-oleoyl-CoA + diphosphate(3-) + H+ in the cytosol. long-chain-fatty-acid:CoA ligase (AMP-forming) (6.2.1.3), encoded by FGSG_01419 or FGSG_08543.
- H2O + (9Z)-oleoyl-CoA => coenzyme A(4-) + (9Z)-oleate in the cytosol. oleoyl-CoA hydrolase (3.1.2.2|3.1.2.20), encoded by FGSG_09692.
- ATP(4-) + butyrate + coenzyme A(4-) => AMP(2-) + butyryl-CoA(4-) + diphosphate(3-) in the cytosol. medium-chain acyl-CoA ligase (6.2.1.1|6.2.1.2), encoded by XP_011315979.1.
- H2O + butyryl-CoA(4-) => coenzyme A(4-) + H+ + butyrate in the cytosol. acyl-CoA hydrolase (3.1.2.2|3.1.2.20), encoded by FGSG_09692.
- ATP(4-) + coenzyme A(4-) + decanoate => AMP(2-) + decanoyl-CoA + diphosphate(3-) in the cytosol. long-chain-fatty-acid:CoA ligase (AMP-forming) (6.2.1.3), encoded by FGSG_01419 or FGSG_08543.
- H2O + decanoyl-CoA => coenzyme A(4-) + H+ + decanoate in the cytosol. acyl-CoA hydrolase (3.1.2.2|3.1.2.20), encoded by FGSG_09692.
- ATP(4-) + coenzyme A(4-) + undecanoate => AMP(2-) + diphosphate(3-) + undecanoyl-CoA + 2 H+ in the cytosol. long-chain-fatty-acid:CoA ligase (AMP-forming) (6.2.1.3), encoded by FGSG_01419 or FGSG_08543.
- undecanoyl-CoA + H2O + H+ => undecanoate + coenzyme A(4-) in the cytosol. acyl-CoA hydrolase (3.1.2.2|3.1.2.20), encoded by FGSG_09692.
- ATP(4-) + coenzyme A(4-) + dodecanoate => AMP(2-) + dodecanoyl-CoA + diphosphate(3-) in the cytosol. long-chain-fatty-acid:CoA ligase (AMP-forming) (6.2.1.3), encoded by FGSG_01419 or FGSG_08543.
- H2O + dodecanoyl-CoA => coenzyme A(4-) + H+ + dodecanoate in the cytosol. acyl-CoA hydrolase (3.1.2.2|3.1.2.19|3.1.2.20), encoded by FGSG_09692.
- ATP(4-) + coenzyme A(4-) + tetradecanoate => AMP(2-) + diphosphate(3-) + myristoyl-CoA(4-) in the cytosol. long-chain-fatty-acid:CoA ligase (AMP-forming) (6.2.1.3), encoded by FGSG_01419 or FGSG_08543.
- acetate + myristoyl-CoA(4-) <=> acetyl-CoA(4-) + tetradecanoate in the cytosol. acetyl-CoA transferase (2.8.3.-), no gene assigned.
- acetyl-CoA(4-) + L-lysinium => N(6)-acetyl-L-lysine + coenzyme A(4-) + H+ in the cytosol. (2.3.1.-), no gene assigned.
- N(6)-acetyl-L-lysine + H2O <=> acetate + L-lysinium in the cytosol. lysyl oxidase (3.5.1.98), encoded by FGSG_05636.
- ATP(4-) + coenzyme A(4-) + palmitate => AMP(2-) + palmitoyl-CoA(4-) + diphosphate(3-) in the cytosol. long-chain-fatty-acid---CoA ligase (6.2.1.3), encoded by FGSG_01419 or FGSG_08543.
- ATP(4-) + coenzyme A(4-) + (9Z)-hexadecenoate => AMP(2-) + (9Z)-palmitoleoyl-CoA + diphosphate(3-) in the cytosol. long-chain-fatty-acid---CoA ligase (6.2.1.3), encoded by FGSG_01419 or FGSG_08543.
- H2O + (9Z)-palmitoleoyl-CoA => coenzyme A(4-) + H+ + (9Z)-hexadecenoate in the cytosol. palmitoyl-CoA hydrolase (3.1.2.2|3.1.2.20), encoded by FGSG_09692.
- ATP(4-) + coenzyme A(4-) + H+ + stearate => AMP(2-) + diphosphate(3-) + stearoyl-CoA(4-) in the cytosol. long-chain-fatty-acid---CoA ligase (6.2.1.3), encoded by FGSG_01419 or FGSG_08543.
- arachidate + ATP(4-) + coenzyme A(4-) => AMP(2-) + icosanoyl-CoA(4-) + diphosphate(3-) in the cytosol. long-chain-fatty-acid---CoA ligase (6.2.1.3), encoded by FGSG_01419 or FGSG_08543.
- ATP(4-) + behenate + coenzyme A(4-) => AMP(2-) + behenoyl-CoA(4-) + diphosphate(3-) in the cytosol. long-chain-fatty-acid---CoA ligase (6.2.1.3), encoded by FGSG_01419 or FGSG_08543.
- ATP(4-) + coenzyme A(4-) + lignocerate => AMP(2-) + diphosphate(3-) + tetracosanoyl-CoA in the cytosol. long-chain-fatty-acid---CoA ligase (6.2.1.3), encoded by FGSG_01419 or FGSG_08543.
- ATP(4-) + coenzyme A(4-) + cerotate => AMP(2-) + hexacosanoyl-CoA + diphosphate(3-) in the cytosol. long-chain-fatty-acid---CoA ligase (6.2.1.3), encoded by FGSG_01419 or FGSG_08543.
- ATP(4-) + coenzyme A(4-) + heptanoate => AMP(2-) + heptanoyl-CoA + diphosphate(3-) in the cytosol. long-chain-fatty-acid---CoA ligase (6.2.1.3), encoded by FGSG_01419 or FGSG_08543.
- heptanoyl-CoA + H2O => heptanoate + coenzyme A(4-) + H+ in the cytosol. acyl-CoA hydrolase (3.1.2.2|3.1.2.20), encoded by FGSG_09692.
- ATP(4-) + coenzyme A(4-) + octanoate => AMP(2-) + octanoyl-CoA(4-) + diphosphate(3-) in the cytosol. long-chain-fatty-acid---CoA ligase (6.2.1.3), encoded by FGSG_01419 or FGSG_08543.
- H2O + octanoyl-CoA(4-) => coenzyme A(4-) + H+ + octanoate in the cytosol. acyl-CoA hydrolase (3.1.2.2|3.1.2.20), encoded by FGSG_09692.
- ATP(4-) + coenzyme A(4-) + nonanoate => AMP(2-) + nonanoyl-CoA + diphosphate(3-) in the cytosol. long-chain-fatty-acid---CoA ligase (6.2.1.3), encoded by FGSG_01419 or FGSG_08543.
- nonanoyl-CoA + H2O => nonanoate + coenzyme A(4-) + H+ in the cytosol. acyl-CoA hydrolase (3.1.2.2|3.1.2.20), encoded by FGSG_09692.
- acetoacetate + ATP(4-) + coenzyme A(4-) => acetoacetyl-CoA(4-) + AMP(2-) + diphosphate(3-) in the cytosol. Acetoacetate:CoA ligase (AMP-forming) (6.2.1.16), encoded by FGSG_04103 or FGSG_06090.
- H2O + acetyl-CoA(4-) => acetate + coenzyme A(4-) + H+ in the cytosol. acetyl-CoA hydrolase (3.1.2.1), encoded by FGSG_10865.
- H2O + myristoyl-CoA(4-) => coenzyme A(4-) + H+ + tetradecanoate in the cytosol. long-chain fatty-acyl-CoA hydrolase (3.1.2.2|3.1.2.20), encoded by FGSG_09692.
- (S)-3-methyl-2-oxopentanoate + L-glutamate => 2-oxoglutarate + L-isoleucine zwitterion in the cytosol. L-Isoleucine:2-oxoglutarate aminotransferase (2.6.1.42), encoded by FGSG_00049 or XP_011328206.1 or FGSG_04570.
- 3-methyl-2-oxobutanoate + L-glutamate => 2-oxoglutarate + L-valine zwitterion in the cytosol. L-Valine:2-oxoglutarate aminotransferase (2.6.1.6|2.6.1.42), encoded by FGSG_00049 or XP_011328206.1 or FGSG_04570.
- 5-O-phosphonato-alpha-D-ribofuranosyl diphosphate(5-) + 9H-xanthine => diphosphate(3-) + 5'-xanthylate(2-) in the cytosol. (2.4.2.8|2.4.2.22), encoded by XP_011320522.1.
- 2 geranylgeranyl diphosphate(3-) => 15-cis-phytoene + 2 diphosphate(3-) in the cytosol. geranylgeranyl-diphosphate:geranylgeranyl-diphosphate geranylgeranyltransferase (15-cis-phytoene forming) (2.5.1.32), encoded by FGSG_03066.
- 2-oxoadipate(2-) + 3-hydroxy-L-kynurenine <=> 4-(2-amino-3-hydroxyphenyl)-2,4-dioxobutanoate + L-2-aminoadipate(1-) in the cytosol. 3-Hydroxy-L-kynurenine:2-oxoglutarate aminotransferase (2.6.1.7) (?), encoded by FGSG_01560.
- L-2-aminoadipate(1-) + ATP(4-) + H+ + NADPH(4-) => L-2-aminoadipate 6-semialdehyde + AMP(2-) + NADP(3-) + diphosphate(3-) in the cytosol. (S)-2-amino-6-oxohexanoate:NADP+ oxidoreductase (ATP-forming) (1.2.1.95), encoded by FGSG_13878.
- 4-amino-4-deoxychorismate(1-) + H2O => chorismate(2-) + ammonium in the cytosol. chorismate:L-glutamine aminotransferase (second step) (2.6.1.85), encoded by FGSG_05195.
- dATP(4-) + D-glucosamine(1+) => dADP(3-) + alpha-D-glucosamine 6-phosphate + H+ in the cytosol. dATP:D-glucosamine 6-phosphotransferase (2.7.1.1), encoded by FGSG_13665.
- D-glucosamine(1+) + ITP(4-) => alpha-D-glucosamine 6-phosphate + H+ + IDP(3-) in the cytosol. ITP:D-glucosamine 6-phosphotransferase (2.7.1.1), encoded by FGSG_13665.
- ITP(4-) + D-mannose => H+ + IDP(3-) + alpha-D-mannose 6-phosphate(2-) in the cytosol. ITP:D-mannose 6-phosphotransferase (2.7.1.1), encoded by FGSG_13665.
- CTP(4-) + sedoheptulose 7-phosphate(2-) => CDP(3-) + H+ + sedoheptulose 1,7-bisphosphate(4-) in the cytosol. ATP:Sedoheptulose 7-phosphate 1-phosphotransferase (2.7.1.11), encoded by XP_011328270.1.
- dATP(4-) + 2 H2O => dAMP(2-) + 2 H+ + 2 diphosphate(3-) in the cytosol. (3.6.1.5), encoded by FGSG_04270.
- dAMP(2-) + dATP(4-) => 2 dADP(3-) in the cytosol. adenylate kinase (2.7.4.3), encoded by XP_011325672.1.
- CDP-diacylglycerol(2-) + phosphatidylglycerol(1-) => cardiolipin(2-) + CMP(2-) + H+ in the mitochondrion. (2.7.8.-), no gene assigned.
- cardiolipin(2-) + 2 H+ => 1.3746 cardiolipin 1 g (monounsaturated) in the mitochondrion. artificial, no gene assigned.
- adipate(2-) + succinyl-CoA <=> adipoyl-CoA(5-) + succinate(2-) in the mitochondrion. Succinate--adipate CoA-transferase (EC 2.8.3.13), encoded by FGSG_00600.
- episterol ester + H2O => 9xi-episterol + fatty acid in the lipid particle. sterol estarase (3.1.1.13), encoded by FGSG_07555.
- ergosteryl ester + H2O => ergosterol + fatty acid in the lipid particle. sterol estarase (3.1.1.13), encoded by FGSG_07555.
- fecosterol ester + H2O => fatty acid + fecosterol in the lipid particle. sterol estarase (3.1.1.13), encoded by FGSG_07555.
- H2O + lanosteryl ester => fatty acid + lanosterol in the lipid particle. sterol estarase (3.1.1.13), encoded by FGSG_07555.
- H2O + zymosterol ester => fatty acid + zymosterol in the lipid particle. sterol estarase (3.1.1.13), encoded by FGSG_07555.
- 2 H2O + 1,2-diacyl-sn-glycero-3-phosphocholine => 2 fatty acid + sn-glycero-3-phosphocholine + H+ in the cytosol. phosphatidylcholine acylhydrolase (3.1.1.4|3.1.1.5) (EC 3.1.1.32), encoded by FGSG_01969.
- fatty acid => 0.1533 palmitate + 0.5665 (9Z)-hexadecenoate + 0.0184 stearate + 0.2503 (9Z)-oleate + 0.0115 tetradecanoate in the cytosol. artificial, no gene assigned.
- pentanoyl-CoA(4-) + H2O => pentanoate + coenzyme A(4-) + H+ in the cytosol. acyl-CoA hydrolase (3.1.2.2|3.1.2.20), encoded by FGSG_09692.
- H2O + hexanoyl-CoA(4-) => coenzyme A(4-) + H+ + hexanoate in the peroxisome. acyl-CoA hydrolase (3.1.2.2|3.1.2.20), encoded by FGSG_09692.
- ATP(4-) + coenzyme A(4-) + (3Z)-octenoate => AMP(2-) + (3Z)-octenoyl-CoA + diphosphate(3-) in the peroxisome. long-chain-fatty-acid:CoA ligase (AMP-forming) (6.2.1.3), encoded by FGSG_01419 or FGSG_08543.
- ATP(4-) + coenzyme A(4-) + (9Z,12Z,15Z)-alpha-linolenate + 2 H+ => AMP(2-) + (9Z,12Z,15Z)-alpha-linolenoyl-CoA + diphosphate(3-) in the peroxisome. long-chain-fatty-acid:CoA ligase (AMP-forming) (6.2.1.3), encoded by FGSG_01419 or FGSG_08543.
- H2O + (9Z,12Z,15Z)-alpha-linolenoyl-CoA => coenzyme A(4-) + 3 H+ + (9Z,12Z,15Z)-alpha-linolenate in the peroxisome. acyl-CoA hydrolase (3.1.2.2|3.1.2.20), encoded by FGSG_09692.
- ATP(4-) + coenzyme A(4-) + (9Z,12Z)-linoleate => AMP(2-) + (9Z,12Z)-linoleoyl-CoA + diphosphate(3-) in the peroxisome. long-chain-fatty-acid:CoA ligase (AMP-forming) (6.2.1.3), encoded by FGSG_01419 or FGSG_08543.
- H2O + (9Z,12Z)-linoleoyl-CoA => coenzyme A(4-) + H+ + (9Z,12Z)-linoleate in the peroxisome. acyl-CoA thioesterase (3.1.2.2|3.1.2.20), encoded by FGSG_09692.
- ATP(4-) + coenzyme A(4-) + (9Z)-oleate => AMP(2-) + (9Z)-oleoyl-CoA + diphosphate(3-) + H+ in the peroxisome. long-chain-fatty-acid:CoA ligase (AMP-forming) (6.2.1.3), encoded by FGSG_01419 or FGSG_08543.
- H2O + (9Z)-oleoyl-CoA => coenzyme A(4-) + (9Z)-oleate in the peroxisome. oleoyl-CoA hydrolase (3.1.2.2|3.1.2.20), encoded by FGSG_09692.
- ATP(4-) + coenzyme A(4-) + dodecanoate => AMP(2-) + dodecanoyl-CoA + diphosphate(3-) in the peroxisome. long-chain-fatty-acid:CoA ligase (AMP-forming) (6.2.1.3), encoded by FGSG_01419 or FGSG_08543.